Benzoxazinoid biosynthesis in Helicobacter cetorum (strain ATCC BAA-429 / MIT 00-7128)
Subsystem of Path2Models BMID000000142295, a genome-scale metabolic model of Helicobacter cetorum (strain ATCC BAA-429 / MIT 00-7128). It holds 1 reaction and 1 gene.
The model assigns no subsystems; reactions are grouped by the KEGG pathway of their KEGG reaction, so a group may be only a fragment of its pathway. Arrows are two-way because the pipeline did not curate directions.

reaction | equation | compartment | EC | gene rule | PMID
(1S,2R)-1-C-(indol-3-yl)glycerol 3-phosphate D-glyceraldehyde-3-phosphate-lyase | indole + D-glyceraldehyde 3-phosphate <-> (1S,2R)-1-C-(indol-3-yl)glycerol 3-phosphate(2-) | intracellular | 4.1.2.8, 4.2.1.20 | HCW_01975 | -